# 2-Oxocarboxylic acid metabolism - Alternaria dauci
KEGG pathway adac01210
Organism: Alternaria dauci (Eukaryotes > Fungi > Ascomycetes > Dothideomycetes)
The steps and any description are KEGG's general ones. This genome's genes are matched to them by orthology.
Class: Pathway map

## Valine/isoleucine biosynthesis, pyruvate => valine / 2-oxobutanoate => isoleucine (module M00019, complete in this genome)
Step 1: Pyruvate => (S)-2-Acetolactate. (S)-2-Acetolactate + CO2 <=> 2 Pyruvate (R00226, EC 2.2.1.6). Catalysed by acetolactate synthase I/II/III large subunit: ACET3X_000218 (96080540); acetolactate synthase I/III small subunit: ACET3X_003980 (96084302).
Step 2: (S)-2-Acetolactate <=> 3-Hydroxy-3-methyl-2-oxobutanoic acid (R05071, EC 1.1.1.86). Catalysed by ketol-acid reductoisomerase: ACET3X_007963 (96088285).
Step 3: 3-Hydroxy-3-methyl-2-oxobutanoic acid => (R)-2,3-Dihydroxy-3-methylbutanoate. (R)-2,3-Dihydroxy-3-methylbutanoate + NADP+ <=> 3-Hydroxy-3-methyl-2-oxobutanoic acid + NADPH + H+ (R04440, EC 1.1.1.86). Catalysed by ketol-acid reductoisomerase: ACET3X_007963.
* Alternative to steps 2-3: (S)-2-Acetolactate => (R)-2,3-Dihydroxy-3-methylbutanoate. (R)-2,3-Dihydroxy-3-methylbutanoate + NADP+ <=> (S)-2-Acetolactate + NADPH + H+ (R04439, EC 1.1.1.86). Catalysed by ketol-acid reductoisomerase: ACET3X_007963.
Step 4: (R)-2,3-Dihydroxy-3-methylbutanoate => 3-Methyl-2-oxobutanoic acid. (R)-2,3-Dihydroxy-3-methylbutanoate <=> 3-Methyl-2-oxobutanoic acid + H2O (R04441, EC 4.2.1.9). Catalysed by dihydroxy-acid dehydratase: ACET3X_002501 (96082823), ACET3X_005161 (96085483).
Step 5: 3-Methyl-2-oxobutanoic acid <=> L-Valine. L-Valine + 2-Oxoglutarate <=> 3-Methyl-2-oxobutanoic acid + L-Glutamate (R01214, EC 2.6.1.42). Catalysed by branched-chain amino acid aminotransferase: ACET3X_004015 (96084337), ACET3X_008344 (96088666), ACET3X_009836 (96090158).
Step 6: New starting compound: 2-Oxobutanoate => (S)-2-Aceto-2-hydroxybutanoate. Pyruvate + 2-Oxobutanoate <=> (S)-2-Aceto-2-hydroxybutanoate + CO2 (R08648, EC 2.2.1.6). Catalysed by acetolactate synthase I/II/III large subunit: ACET3X_000218; acetolactate synthase I/III small subunit: ACET3X_003980.
Step 7: (S)-2-Aceto-2-hydroxybutanoate <=> (R)-3-Hydroxy-3-methyl-2-oxopentanoate (R05069, EC 1.1.1.86). Catalysed by ketol-acid reductoisomerase: ACET3X_007963.
Step 8: (R)-3-Hydroxy-3-methyl-2-oxopentanoate => (R)-2,3-Dihydroxy-3-methylpentanoate. (R)-2,3-Dihydroxy-3-methylpentanoate + NADP+ <=> (R)-3-Hydroxy-3-methyl-2-oxopentanoate + NADPH + H+ (R05068, EC 1.1.1.86). Catalysed by ketol-acid reductoisomerase: ACET3X_007963.
Step 9: (R)-2,3-Dihydroxy-3-methylpentanoate => (S)-3-Methyl-2-oxopentanoic acid. (R)-2,3-Dihydroxy-3-methylpentanoate <=> (S)-3-Methyl-2-oxopentanoic acid + H2O (R05070, EC 4.2.1.9). Catalysed by dihydroxy-acid dehydratase: ACET3X_002501, ACET3X_005161.
Step 10: (S)-3-Methyl-2-oxopentanoic acid <=> L-Isoleucine. L-Isoleucine + 2-Oxoglutarate <=> (S)-3-Methyl-2-oxopentanoic acid + L-Glutamate (R02199, EC 2.6.1.42). Catalysed by branched-chain amino acid aminotransferase: ACET3X_004015, ACET3X_008344, ACET3X_009836.

## Citrate cycle, first carbon oxidation, oxaloacetate => 2-oxoglutarate (module M00010, complete in this genome)
Step 1: Oxaloacetate + Acetyl-CoA => Citrate. Citrate + CoA <=> Acetyl-CoA + H2O + Oxaloacetate (R00351, EC 2.3.3.1). Catalysed by citrate synthase: ACET3X_005993 (96086315).
Step 2: Citrate => Isocitrate. Citrate <=> cis-Aconitate + H2O (R01325, EC 4.2.1.3). Catalysed by aconitate hydratase: ACET3X_000685 (96081007), ACET3X_004135 (96084457). Then: Isocitrate <=> cis-Aconitate + H2O (R01900, EC 4.2.1.3). Catalysed by aconitate hydratase: ACET3X_000685, ACET3X_004135. Alternatively: Citrate <=> Isocitrate (R01324, EC 4.2.1.3). Catalysed by aconitate hydratase: ACET3X_000685, ACET3X_004135.
Step 3: Isocitrate => 2-Oxoglutarate. Isocitrate + NADP+ <=> Oxalosuccinate + NADPH + H+ (R01899, EC 1.1.1.42). Catalysed by isocitrate dehydrogenase: ACET3X_009401 (96089723). Then: Oxalosuccinate <=> 2-Oxoglutarate + CO2 (R00268, EC 1.1.1.42). Catalysed by isocitrate dehydrogenase: ACET3X_009401. Alternatively: Isocitrate + NADP+ <=> 2-Oxoglutarate + CO2 + NADPH + H+ (R00267, EC 1.1.1.42). Catalysed by isocitrate dehydrogenase: ACET3X_009401. Alternatively: Isocitrate + NAD+ <=> 2-Oxoglutarate + CO2 + NADH + H+ (R00709, EC 1.1.1.41). Catalysed by isocitrate dehydrogenase (NAD+): ACET3X_005797 (96086119), ACET3X_008351 (96088673).

## Ornithine biosynthesis, glutamate => ornithine (module M00028, complete in this genome)
Step 1: L-Glutamate => N-Acetyl-L-glutamate. Acetyl-CoA + L-Glutamate <=> CoA + N-Acetyl-L-glutamate (R00259, EC 2.3.1.1). Catalysed by amino-acid N-acetyltransferase: ACET3X_000408 (96080730).
Step 2: N-Acetyl-L-glutamate => N-Acetyl-L-glutamate 5-phosphate. ATP + N-Acetyl-L-glutamate <=> ADP + N-Acetyl-L-glutamate 5-phosphate (R02649, EC 2.7.2.8). Catalysed by N-acetyl-gamma-glutamyl-phosphate reductase / acetylglutamate kinase: ACET3X_008858 (96089180).
Step 3: N-Acetyl-L-glutamate 5-phosphate => N-Acetyl-L-glutamate 5-semialdehyde. N-Acetyl-L-glutamate 5-semialdehyde + Orthophosphate + NADP+ <=> N-Acetyl-L-glutamate 5-phosphate + NADPH + H+ (R03443, EC 1.2.1.38). Catalysed by N-acetyl-gamma-glutamyl-phosphate reductase / acetylglutamate kinase: ACET3X_008858.
Step 4: N-Acetyl-L-glutamate 5-semialdehyde => N-Acetylornithine. N-Acetylornithine + 2-Oxoglutarate <=> N-Acetyl-L-glutamate 5-semialdehyde + L-Glutamate (R02283, EC 2.6.1.11). Catalysed by acetylornithine aminotransferase: ACET3X_009214 (96089536).
Step 5: N-Acetylornithine => L-Ornithine. N-Acetylornithine + H2O <=> Acetate + L-Ornithine (R00669, EC 3.5.1.16). Catalysed by acetylornithine deacetylase: ACET3X_000263 (96080585), ACET3X_008141 (96088463).

## Lysine biosynthesis, 2-oxoglutarate => 2-oxoadipate (module M00433, complete in this genome)
Step 1: 2-Oxoglutarate + Acetyl-CoA => (R)-2-Hydroxybutane-1,2,4-tricarboxylate. Acetyl-CoA + H2O + 2-Oxoglutarate <=> (R)-2-Hydroxybutane-1,2,4-tricarboxylate + CoA (R00271, EC 2.3.3.14). Catalysed by homocitrate synthase: ACET3X_002531 (96082853).
Step 2: (R)-2-Hydroxybutane-1,2,4-tricarboxylate => (Z)-But-1-ene-1,2,4-tricarboxylate. (R)-2-Hydroxybutane-1,2,4-tricarboxylate <=> (Z)-But-1-ene-1,2,4-tricarboxylate + H2O (R03444, EC 4.2.1.-). Catalysed by homoaconitase: ACET3X_003979 (96084301).
Step 3: (Z)-But-1-ene-1,2,4-tricarboxylate => Homoisocitrate. Homoisocitrate <=> (Z)-But-1-ene-1,2,4-tricarboxylate + H2O (R04371, EC 4.2.1.36). Catalysed by homoaconitate hydratase: ACET3X_006047 (96086369).
Step 4: Homoisocitrate => 2-Oxoadipate. Homoisocitrate + NAD+ <=> 2-Oxoadipate + CO2 + NADH + H+ (R01934, EC 1.1.1.87). Catalysed by homoisocitrate dehydrogenase: ACET3X_004702 (96085024).

## Leucine biosynthesis, 2-oxoisovalerate => 2-oxoisocaproate (module M00432, complete in this genome)
Step 1: 3-Methyl-2-oxobutanoic acid + Acetyl-CoA => alpha-Isopropylmalate. alpha-Isopropylmalate + CoA <=> Acetyl-CoA + 3-Methyl-2-oxobutanoic acid + H2O (R01213, EC 2.3.3.13). Catalysed by 2-isopropylmalate synthase: ACET3X_000437 (96080759).
Step 2: alpha-Isopropylmalate => (2R,3S)-3-Isopropylmalate. alpha-Isopropylmalate <=> 2-Isopropylmaleate + H2O (R03968, EC 4.2.1.33). Catalysed by 3-isopropylmalate dehydratase: ACET3X_000332 (96080654). Then: (2R,3S)-3-Isopropylmalate <=> 2-Isopropylmaleate + H2O (R04001, EC 4.2.1.33). Catalysed by 3-isopropylmalate dehydratase: ACET3X_000332.
Step 3: (2R,3S)-3-Isopropylmalate => 4-Methyl-2-oxopentanoate. (2R,3S)-3-Isopropylmalate + NAD+ <=> (2S)-2-Isopropyl-3-oxosuccinate + NADH + H+ (R04426, EC 1.1.1.85). Catalysed by 3-isopropylmalate dehydrogenase: ACET3X_000936 (96081258). Then: 4-Methyl-2-oxopentanoate + CO2 <=> (2S)-2-Isopropyl-3-oxosuccinate (R01652). Non-enzymatic.

## Further reactions
* D-erythro-3-Methylmalate => 2-Oxobutanoate. 2-Oxobutanoate + CO2 + NADH + H+ <=> D-erythro-3-Methylmalate + NAD+ (R00994, EC 1.1.1.85). Catalysed by 3-isopropylmalate dehydrogenase: ACET3X_000936.
* L-Aspartate => 4-Phospho-L-aspartate. ATP + L-Aspartate <=> ADP + 4-Phospho-L-aspartate (R00480, EC 2.7.2.4). Catalysed by aspartate kinase: ACET3X_008702 (96089024).
* 4-Phospho-L-aspartate => L-Aspartate 4-semialdehyde. L-Aspartate 4-semialdehyde + Orthophosphate + NADP+ <=> 4-Phospho-L-aspartate + NADPH + H+ (R02291, EC 1.2.1.11). Catalysed by aspartate-semialdehyde dehydrogenase: ACET3X_005452 (96085774).
* 2-Oxoglutarate <=> L-Glutamate. L-Alanine + 2-Oxoglutarate <=> Pyruvate + L-Glutamate (R00258, EC 2.6.1.2). Catalysed by alanine transaminase: ACET3X_003532 (96083854).
* Links 2-Oxoglutarate + L-Phenylalanine and L-Glutamate + Phenylpyruvate. L-Phenylalanine + 2-Oxoglutarate <=> Phenylpyruvate + L-Glutamate (R00694, EC 2.6.1.1, 2.6.1.5, 2.6.1.57). Catalysed by aromatic amino acid aminotransferase I / 2-aminoadipate transaminase: ACET3X_006512 (96086834); aspartate aminotransferase, cytoplasmic: ACET3X_000993 (96081315); aspartate aminotransferase, mitochondrial: ACET3X_008917 (96089239).
* Links 2-Oxoglutarate + L-Tyrosine and L-Glutamate + 3-(4-Hydroxyphenyl)pyruvate. L-Tyrosine + 2-Oxoglutarate <=> 3-(4-Hydroxyphenyl)pyruvate + L-Glutamate (R00734, EC 2.6.1.1, 2.6.1.5, 2.6.1.57). Catalysed by aromatic amino acid aminotransferase I / 2-aminoadipate transaminase: ACET3X_006512; aspartate aminotransferase, cytoplasmic: ACET3X_000993; aspartate aminotransferase, mitochondrial: ACET3X_008917.
* 2-Oxoglutarate => Succinyl-CoA. 2-Oxoglutarate + CoA + NAD+ <=> Succinyl-CoA + CO2 + NADH + H+ (R08549, EC 1.2.1.105). Catalysed by 2-oxoglutarate dehydrogenase E1 component: ACET3X_001775 (96082097); 2-oxoglutarate dehydrogenase E2 component (dihydrolipoamide succinyltransferase): ACET3X_000516 (96080838).
* Homoisocitrate => Oxaloglutarate. Homoisocitrate + NAD+ <=> Oxaloglutarate + NADH + H+ (R04862, EC 1.1.1.87). Catalysed by homoisocitrate dehydrogenase: ACET3X_004702.
* Oxaloglutarate => 2-Oxoadipate. Oxaloglutarate <=> 2-Oxoadipate + CO2 (R01936, EC 1.1.1.87). Catalysed by homoisocitrate dehydrogenase: ACET3X_004702.
* 2-Oxoadipate => Glutaryl-CoA. 2-Oxoadipate + CoA + NAD+ <=> Glutaryl-CoA + CO2 + NADH + H+ (R01933, EC 1.2.1.-). Catalysed by 2-oxoglutarate dehydrogenase E2 component (dihydrolipoamide succinyltransferase): ACET3X_000516.
* 2-Oxoadipate <=> L-2-Aminoadipate. L-2-Aminoadipate + 2-Oxoglutarate <=> 2-Oxoadipate + L-Glutamate (R01939, EC 2.6.1.39). Catalysed by aromatic amino acid aminotransferase I / 2-aminoadipate transaminase: ACET3X_006512.
* Pyruvate => Acetyl-CoA. Pyruvate + CoA + NAD+ <=> Acetyl-CoA + CO2 + NADH + H+ (R00209, EC 1.2.1.104). Catalysed by pyruvate dehydrogenase E1 component subunit alpha: ACET3X_005262 (96085584); pyruvate dehydrogenase E1 component subunit beta: ACET3X_000183 (96080505); pyruvate dehydrogenase E2 component (dihydrolipoyllysine-residue acetyltransferase): ACET3X_005816 (96086138).
* 3-Methyl-2-oxobutanoic acid => 2-Methylpropanoyl-CoA. 3-Methyl-2-oxobutanoic acid + CoA + NAD+ <=> 2-Methylpropanoyl-CoA + CO2 + NADH + H+ (R01210, EC 1.2.1.25). Catalysed by 2-oxoisovalerate dehydrogenase E1 component subunit alpha: ACET3X_001837 (96082159); 2-oxoisovalerate dehydrogenase E1 component subunit beta: ACET3X_001679 (96082001); 2-oxoisovalerate dehydrogenase E2 component (dihydrolipoyl transacylase): ACET3X_009842 (96090164).
* 2-Oxobutanoate <=> (S)-2-Aminobutanoate. (S)-2-Aminobutanoate + 2-Oxoglutarate <=> 2-Oxobutanoate + L-Glutamate (R10991, EC 2.6.1.42). Catalysed by branched-chain amino acid aminotransferase: ACET3X_004015, ACET3X_008344, ACET3X_009836.
* (S)-3-Methyl-2-oxopentanoic acid => (S)-2-Methylbutanoyl-CoA. (S)-3-Methyl-2-oxopentanoic acid + CoA + NAD+ <=> (S)-2-Methylbutanoyl-CoA + CO2 + NADH + H+ (R03171, EC 1.2.1.25). Catalysed by 2-oxoisovalerate dehydrogenase E1 component subunit alpha: ACET3X_001837; 2-oxoisovalerate dehydrogenase E1 component subunit beta: ACET3X_001679; 2-oxoisovalerate dehydrogenase E2 component (dihydrolipoyl transacylase): ACET3X_009842.
* Oxaloacetate <=> L-Aspartate. L-Aspartate + 2-Oxoglutarate <=> Oxaloacetate + L-Glutamate (R00355, EC 2.6.1.1). Catalysed by aspartate aminotransferase, cytoplasmic: ACET3X_000993; aspartate aminotransferase, mitochondrial: ACET3X_008917.
* alpha-Isopropylmalate => (2R,3S)-3-Isopropylmalate. (2R,3S)-3-Isopropylmalate <=> alpha-Isopropylmalate (R10170, EC 4.2.1.33). Catalysed by 3-isopropylmalate dehydratase: ACET3X_000332.
* (2R,3S)-3-Isopropylmalate => 4-Methyl-2-oxopentanoate. (2R,3S)-3-Isopropylmalate + NAD+ <=> 4-Methyl-2-oxopentanoate + CO2 + NADH + H+ (R10052, EC 1.1.1.85). Catalysed by 3-isopropylmalate dehydrogenase: ACET3X_000936.
* 4-Methyl-2-oxopentanoate <=> L-Leucine. L-Leucine + 2-Oxoglutarate <=> 4-Methyl-2-oxopentanoate + L-Glutamate (R01090, EC 2.6.1.42). Catalysed by branched-chain amino acid aminotransferase: ACET3X_004015, ACET3X_008344, ACET3X_009836.
* 4-Methyl-2-oxopentanoate => 3-Methylbutanoyl-CoA. 4-Methyl-2-oxopentanoate + CoA + NAD+ <=> 3-Methylbutanoyl-CoA + CO2 + NADH + H+ (R01651, EC 1.2.1.25). Catalysed by 2-oxoisovalerate dehydrogenase E1 component subunit alpha: ACET3X_001837; 2-oxoisovalerate dehydrogenase E1 component subunit beta: ACET3X_001679; 2-oxoisovalerate dehydrogenase E2 component (dihydrolipoyl transacylase): ACET3X_009842.
* L-Alanine <=> Pyruvate. L-Alanine + Glyoxylate <=> Pyruvate + Glycine (R00369, EC 2.6.1.44). Catalysed by alanine-glyoxylate transaminase / serine-glyoxylate transaminase / serine-pyruvate transaminase: ACET3X_004115 (96084437).
* Links 2-Oxo-5-methylthiopentanoic acid and Homomethionine. 2-Oxo-5-methylthiopentanoic acid + L-Amino acid <=> Homomethionine + 2-Oxo acid (R08622, EC 2.6.1.-). Catalysed by branched-chain amino acid aminotransferase: ACET3X_004015, ACET3X_008344, ACET3X_009836.
* Links 2-Oxo-6-methylthiohexanoic acid and Dihomomethionine. 2-Oxo-6-methylthiohexanoic acid + L-Amino acid <=> Dihomomethionine + 2-Oxo acid (R08626, EC 2.6.1.-). Catalysed by branched-chain amino acid aminotransferase: ACET3X_004015, ACET3X_008344, ACET3X_009836.

## Modules complete in this genome
* Valine/isoleucine biosynthesis, pyruvate => valine / 2-oxobutanoate => isoleucine (M00019)
* Ornithine biosynthesis, glutamate => ornithine (M00028)
* Citrate cycle, first carbon oxidation, oxaloacetate => 2-oxoglutarate (M00010)
* Lysine biosynthesis, 2-oxoglutarate => 2-oxoadipate (M00433)
* Leucine biosynthesis, 2-oxoisovalerate => 2-oxoisocaproate (M00432)
